One subsystem of AGORA2 Escherichia coli TW10119, a genome-scale metabolic model of Escherichia coli TW10119, version 2.01: 23 reactions and 17 genes.

reaction | equation | compartment | EC | gene rule | PMID
Carbamoyl-Phosphate Synthase (Glutamine-Hydrolysing) | 2 ATP + L-glutamine + Water + Bicarbonate → 2 ADP + Carbamoyl phosphate + L-glutamate + 2 proton + hydrogenphosphate | cytosol | 6.3.5.5 | 1005522.3.401_4.peg or 1005522.3.402_1.peg | -
aspartate carbamoyltransferase | L-aspartate + Carbamoyl phosphate → N-Carbamoyl-L-aspartate + proton + hydrogenphosphate | cytosol | 2.1.3.2 | 1005522.3.222_5.peg | -
Dihydroorotase | (S)-dihydroorotate + Water ⇌ N-Carbamoyl-L-aspartate + proton | cytosol | 3.5.2.3 | 1005522.3.1917_6.peg | -
CTP Synthase (Glutamine) | ATP + L-glutamine + Water + UTP → ADP + CTP + L-glutamate + 2 proton + hydrogenphosphate | cytosol | 6.3.4.2 | 1005522.3.4231_19.peg | -
dihydoorotic acid dehydrogenase (quinone8) | (S)-dihydroorotate + Ubiquinone-8 → Orotate + Ubiquinol-8 | cytosol | 1.3.5.2 | 1005522.3.1547_12.peg | -
Orotidine-5-phosphate pyrophosphate phosphoribosyltransferase | Orotate + 5-Phospho-alpha-D-ribose 1-diphosphate → Orotidine 5-phosphate + Diphosphate | cytosol | 2.4.2.10 | 1005522.3.5164_13.peg | -
Orotidine-5-Phosphate Decarboxylase | proton + Orotidine 5-phosphate → Carbon dioxide + UMP | cytosol | 4.1.1.23 | 1005522.3.2333_14.peg | -
dihydroorotic acid (menaquinone-8) | (S)-dihydroorotate + Menaquinone 8 → Menaquinol 8 + Orotate | cytosol | 1.3.5.2 | 1005522.3.1547_12.peg | -
Uridine Kinase (ATP:Uridine) | ATP + Uridine → ADP + proton + UMP | cytosol | 2.7.1.213, 2.7.1.48 | ECTW10119_RS11175 | -
cytidine kinase (dCTP:Cytidine) | Cytidine + dCTP → CMP + dCDP + proton | cytosol | 2.7.1.48 | ECTW10119_RS11175 | -
cytidine kinase (dUTP:Cytidine) | Cytidine + dUTP → CMP + dUDP + proton | cytosol | 2.7.1.48 | ECTW10119_RS11175 | -
cytidine kinase (dATP:Cytidine) | Cytidine + dATP → CMP + dADP + proton | cytosol | 2.7.1.48 | ECTW10119_RS11175 | -
cytidine kinase (dGTP:Cytidine) | Cytidine + dGTP → CMP + dGDP + proton | cytosol | 2.7.1.48 | ECTW10119_RS11175 | -
cytidine kinase (dTTP:Cytidine) | Cytidine + dTTP → CMP + dTDP + proton | cytosol | 2.7.1.48 | ECTW10119_RS11175 | -
uridine kinase (GTP:Uridine) | GTP + Uridine → GDP + proton + UMP | cytosol | 2.7.1.48 | ECTW10119_RS11175 | -
uridine kinase (ITP:Uridine) | ITP(3-) + Uridine → proton + IDP(3-) + UMP | cytosol | 2.7.1.48 | ECTW10119_RS11175 | -
uridine kinase (UTP:Uridine) | Uridine + UTP → proton + UDP + UMP | cytosol | 2.7.1.48 | ECTW10119_RS11175 | -
uridine kinase (dCTP:Uridine) | dCTP + Uridine → dCDP + proton + UMP | cytosol | 2.7.1.48 | ECTW10119_RS11175 | -
uridine kinase (dUTP:Uridine) | dUTP + Uridine → dUDP + proton + UMP | cytosol | 2.7.1.48 | ECTW10119_RS11175 | -
uridine kinase (dATP:Uridine) | dATP + Uridine → dADP + proton + UMP | cytosol | 2.7.1.48 | ECTW10119_RS11175 | -
uridine kinase (dGTP:Uridine) | dGTP + Uridine → dGDP + proton + UMP | cytosol | 2.7.1.48 | ECTW10119_RS11175 | -
uridine kinase (dTTP:Uridine) | dTTP + Uridine → dTDP + proton + UMP | cytosol | 2.7.1.48 | ECTW10119_RS11175 | -
yUMP synthetase | alpha-D-Ribose 5-phosphate + uracil ⇌ Water + Pseudouridine 5-phosphate | cytosol | 4.2.1.70 | (ECTW10119_RS04790 and ECTW10119_RS09580) or (ECTW10119_RS07860 and ECTW10119_RS15175 and ECTW10119_RS23565 and ECTW10119_RS10210 and ECTW10119_RS16810 and ECTW10119_RS16210) | -

Subsystem: Pyrimidine synthesis